6D03 (sirno/niche_expansion_data): Vitamins and Cofactor Biosynthesis
Organism: an organism or community that the file does not name
4 reactions and 2 genes.
The model file names no subsystems; reactions are grouped by the subsystem or pathway that their identifiers have in BiGG, VMH, KEGG or MetaCyc, so a group may be only a fragment of its pathway.

reaction | equation | compartment | EC | gene rule | PMID
Acyl Carrier Protein Synthase | CoA + H2O -> 2 H+ + Pantetheine 4'-phosphate + Adenosine 3',5'-bisphosphate | cytosol | 3.6.1.- | SEED_fig_666_1451_peg_4203 | -
Hydroxymethylpyrimidine kinase (CTP) | 4-Amino-5-hydroxymethyl-2-methylpyrimidine + CTP -> 4-Amino-2-methyl-5-phosphomethylpyrimidine + CDP + H+ | cytosol | - | SEED_fig_666_1451_peg_2670 | -
Hydroxymethylpyrimidine kinase (UTP) | 4-Amino-5-hydroxymethyl-2-methylpyrimidine + UTP -> 4-Amino-2-methyl-5-phosphomethylpyrimidine + H+ + UDP | cytosol | - | SEED_fig_666_1451_peg_2670 | -
Hydroxymethylpyrimidine kinase (GTP) | 4-Amino-5-hydroxymethyl-2-methylpyrimidine + GTP -> 4-Amino-2-methyl-5-phosphomethylpyrimidine + GDP + H+ | cytosol | - | SEED_fig_666_1451_peg_2670 | -

Genes: SEED_fig_666_1451_peg_4203, SEED_fig_666_1451_peg_2670